One subsystem of Roseburia_inulinivorans (ChildrenGutMicrobialGEMs), a genome-scale metabolic model of Roseburia inulinivorans: 9 reactions.

1. 3-Carboxy-3-hydroxy-4-methylpentanoate 3-methyl-2-oxobutanoate-lyase, EC 2.3.3.13
   Acetyl-CoA + H2O + 3-Methyl-2-oxobutanoate → H+ + CoA + 2-Isopropylmalate  (cytosol)

2. 2-Isopropylmalate hydro-lyase, EC 4.2.1.33
   2-Isopropylmalate ⇌ H2O + 2-Isopropylmaleate  (cytosol)

3. 3-Isopropylmalate hydro-lyase, EC 4.2.1.33
   3-Isopropylmalate ⇌ H2O + 2-Isopropylmaleate  (cytosol)

4. 2 3 Dihydroxy 3 methylpentanoate hydro lyase, EC 4.2.1.9
   2,3-Dihydroxy-3-methylvalerate → H2O + 3MOP  (cytosol)

5. 3-Isopropylmalate:NAD+ oxidoreductase, EC 1.1.1.85
   NAD + 3-Isopropylmalate ⇌ H+ + NADH + 2-isopropyl-3-oxosuccinate  (cytosol)

6. 2-Oxo-4-methyl-3-carboxypentanoate decarboxylation
   H+ + 2-isopropyl-3-oxosuccinate → CO2 + 4MOP  (cytosol)
   Genes: unknown gene

7. 2 3 Dihydroxy 3 methylpentanoate NADP oxidoreductase, EC 1.1.1.86
   NADP + 2,3-Dihydroxy-3-methylvalerate ⇌ H+ + NADPH + (R)-3-Hydroxy-3-methyl-2-oxopentanoate  (cytosol)

8. (S)-2-Aceto-2-hydroxybutanoate:NADP+ oxidoreductase (isomerizing), EC 1.1.1.86
   2-Aceto-2-hydroxybutanoate ⇌ (R)-3-Hydroxy-3-methyl-2-oxopentanoate  (cytosol)

9. 2 3 Dihydroxy 3 methylbutanoate NADP oxidoreductase, EC 1.1.1.86
   NADP + 2,3-Dihydroxy-isovalerate ⇌ H+ + NADPH + 2-Oxo-3-hydroxyisovalerate  (cytosol)

Subsystem: Valine, leucine and isoleucine biosynthesis